Vibrio vulnificus YJ016 SEED model (ModelSEED/ProjectNotebooks): Common Pathway For Synthesis of Aromatic Compounds (DAHP synthase to chorismate)
Organism: Vibrio vulnificus YJ016
7 reactions and 12 genes.

1. Phosphoenolpyruvate:D-erythrose-4-phosphate, EC 2.5.1.54
   H2O + Phosphoenolpyruvate + D-Erythrose4-phosphate → Phosphate + H+ + DAHP  (cytosol)
   Genes: peg.1705 or peg.4433 or peg.4625 or (peg.5593 and peg.770) or peg.777

2. 2-Dehydro-3-deoxy-D-arabino-heptonate 7-phosphate phosphate-lyase, EC 4.2.3.4
   DAHP → Phosphate + H+ + 5-Dehydroquinate  (cytosol)
   Genes: peg.5529

3. 3-Dehydroquinate hydro-lyase, EC 4.2.1.10
   5-Dehydroquinate → H2O + 3-Dehydroshikimate  (cytosol)
   Genes: peg.5243

4. Shikimate:NADP+ 5-oxidoreductase, EC 1.1.1.25
   NADP + Shikimate ⇌ NADPH + H+ + 3-Dehydroshikimate  (cytosol)
   Genes: peg.3281

5. ATP:shikimate 3-phosphotransferase, EC 2.7.1.71
   ATP + Shikimate ⇌ ADP + 3-phosphoshikimate  (cytosol)
   Genes: peg.3055

6. Phosphoenolpyruvate:3-phosphoshikimate, EC 2.5.1.19
   Phosphoenolpyruvate + 3-phosphoshikimate ⇌ Phosphate + H+ + 5-O--1-Carboxyvinyl-3-phosphoshikimate  (cytosol)
   Genes: peg.2386

7. 5-O-(1-Carboxyvinyl)-3-phosphoshikimate phosphate-lyase, EC 4.2.3.5
   5-O--1-Carboxyvinyl-3-phosphoshikimate → Phosphate + H+ + Chorismate  (cytosol)
   Genes: peg.5425

Genes: peg.2386, peg.5529, peg.1705, peg.4433, peg.4625, peg.5593, peg.770, peg.777, peg.3055, peg.3281, peg.5243, peg.5425